One subsystem of 292.0 (lanl/friendlyNets), a genome-scale metabolic model of Burkholderia cepacia: 12 reactions and 12 genes.
The model file names no subsystems; reactions are grouped by the subsystem or pathway that their identifiers have in BiGG, VMH, KEGG or MetaCyc, so a group may be only a fragment of its pathway.

reaction | equation | compartment | EC | gene rule | PMID
rxn01203 | 2,4-Dihydroxyhept-2-enedioate -> Pyruvate + 4-Oxobutanoate | cytosol | 4.1.2.- | WP_069254456.1 | -
L-tyrosine:pyruvate aminotransferase | Pyruvate + L-Tyrosine -> L-Alanine + p-hydroxyphenylpyruvate | cytosol | 2.6.1.58 | - | -
Homogentisate:oxygen 1,2-oxidoreductase (decyclizing) | Homogentisate + O2 -> 4-Maleylacetoacetate + H+ | cytosol | 1.13.11.5 | hmgA | -
3,4-Dihydroxyphenylacetate:oxygen 2,3-oxidoreductase (decyclizing) | Homoprotocatechuate + O2 -> 5-Carboxymethyl-2-hydroxymuconic semialdehyde + H+ | cytosol | 1.13.11.15 | WP_069254454.1 | -
5-carboxymethyl-2-hydroxymuconic-semialdehyde:NAD+ oxidoreductase | H2O + NAD + 5-Carboxymethyl-2-hydroxymuconic semialdehyde -> NADH + 2 H+ + 5-Carboxymethyl-2-hydroxymuconate | cytosol | 1.1.1.312, 1.2.1.45, 1.2.1.60 | WP_069254453.1 | -
5-Carboxymethyl-2-hydroxymuconate delta2,delta4-2-oxo,delta3-isomerase | 5-Carboxymethyl-2-hydroxymuconate <-> 5-Carboxy-2-oxohept-3-enedioate | cytosol | 5.3.3.10 | BURCE16_RS22570 | -
5-Oxopent-3-ene-1,2,5-tricarboxylate carboxy-lyase | H+ + 5-Carboxy-2-oxohept-3-enedioate -> CO2 + 2-Hydroxyhepta-2,4-dienedioate | cytosol | 4.1.1.68 | WP_069254452.1 or WP_060055929.1 | -
rxn02885 | 2-Hydroxyhepta-2,4-dienedioate -> 2-Oxohept-3-enedioate | cytosol | 5.3.2.M1, 5.3.3.- | WP_069254452.1 | -
4-fumarylacetoacetate fumarylhydrolase | H+ + Fumarate + Acetoacetate <-> Fumarylacetoacetate + H2O | cytosol | 3.7.1.2 | WP_069253255.1 or WP_021160147.1 or WP_048025513.1 | -
L-tyrosine carboxy-lyase (tyramine-forming) | H+ + L-Tyrosine -> Tyramine + CO2 | cytosol | 4.1.1.25, 4.1.1.28 | WP_021160593.1 | -
rxn02883 | 2,4-Dihydroxyhept-2-enedioate -> H2O + 2-Oxohept-3-enedioate | cytosol | 4.2.1.- | WP_069254455.1 | -
3,4-Dihydroxy-L-phenylalanine carboxy-lyase | L-Dopa + H+ -> Dopamine + CO2 | cytosol | 4.1.1.25, 4.1.1.28 | WP_021160593.1 | -

Subsystem: Tyrosine metabolism